One subsystem of Generated from BioCyc Pathway/Genome Database (bernardnguyen/RetSynth), a genome-scale metabolic model of an organism or community that the file does not name: 3 reactions and 1 gene.

reaction | equation | compartment | EC | gene rule | PMID
1,2-Dichloroethane halidohydrolase | 1,2-dichloroethane + H2O -> 2-chloroethanol + chloride + H+ | CCO-CYTOSOL | 3.8.1.5 | G-265 | -
MOXXANAU-RXN | 2-chloroethanol + 2 an oxidized cytochrome cL <-> chloroacetaldehyde + 2 a reduced cytochrome cL + 2 H+ | CCO-CYTOSOL | 1.1.2.7 | - | -
Chloroacetaldehyde:NAD+ oxidoreductase | chloroacetaldehyde + H2O + NAD+ <-> 2 H+ + chloroacetate + NADH | CCO-CYTOSOL | 1.2.1.4 | - | -

Subsystem: 1,2-dichloroethane degradation